AGORA2 Helicobacter pylori Hp P 4c: Thiamine metabolism
Organism: Helicobacter pylori Hp P 4c
7 reactions and 12 genes.
Reactions are grouped by the subsystem they have in other AGORA2 strains.

- 4-Methyl-5-(2-hydroxyethyl)-thiazole + ATP => 4-Methyl-5-(2-phosphoethyl)-thiazole + ADP + H+ in the cytoplasm. hydroxyethylthiazole kinase (EC 2.7.1.50), encoded by WP_000910650.1 or AYS34_RS05860. MetaNetX MNXR2946.
- 2-Methyl-4-amino-5-hydroxymethylpyrimidine diphosphate + 4-Methyl-5-(2-phosphoethyl)-thiazole + H+ => Diphosphate + Thiamin monophosphate in the cytoplasm. thiamine-phosphate diphosphorylase (EC 2.5.1.3), encoded by AYS34_RS05850. MetaNetX MNXR55960.
- 2-Methyl-4-amino-5-hydroxymethylpyrimidine diphosphate + 4-Methyl-5-[2-(phosphonooxy)ethyl]-1,3-thiazole-2-carboxylate + 2 H+ <=> CO2 + Diphosphate + Thiamin monophosphate in the cytoplasm. Thiamine-phosphate diphosphorylase, encoded by 992102.3.1218_5.peg.
- 4-Amino-5-hydroxymethyl-2-methylpyrimidine + ATP => 4-Amino-2-methyl-5-phosphomethylpyrimidine + ADP + H+ in the cytoplasm. hydroxymethylpyrimidine kinase (ATP) (EC 2.7.1.49), encoded by AYS34_RS05855. MetaNetX MNXR2985.
- 4-Amino-2-methyl-5-phosphomethylpyrimidine + ATP => 2-Methyl-4-amino-5-hydroxymethylpyrimidine diphosphate + ADP in the cytoplasm. phosphomethylpyrimidine kinase (EC 2.7.4.7), encoded by 992102.3.1219_18.peg. MetaNetX MNXR69768.
- ATP + L-cysteine + 1-deoxy-D-xylulose 5-phosphate + L-tyrosine => 4-Hydroxy-benzyl alcohol + 4-Methyl-5-(2-phosphoethyl)-thiazole + L-alanine + AMP + CO2 + H2O + H+ + Diphosphate in the cytoplasm. thiazole phosphate synthesis, encoded by unknown genes and AYS34_RS05700 and unknown gene and (AYS34_RS05415 or AYS34_RS02180 or AYS34_RS02175 or WP_001201071.1). MetaNetX MNXR69971.
- ATP + Thiamin => AMP + H+ + Thiamine diphosphate in the cytoplasm. Thiamin Pyrophosphokinase (Ec 2.7.6.2), encoded by AYS34_RS07610. KEGG R00619; MetaNetX MNXR104886.

Genes: WP_000910650.1, AYS34_RS05860, AYS34_RS05855, 992102.3.1219_18.peg, AYS34_RS05700, AYS34_RS05415, AYS34_RS02180, AYS34_RS02175, WP_001201071.1, AYS34_RS07610, AYS34_RS05850, 992102.3.1218_5.peg